One subsystem of AGORA2 Escherichia coli p0305293 11, a genome-scale metabolic model of Escherichia coli p0305293 11, version 2.01: 10 reactions and 13 genes.

- L-alanine ⇌ D-alanine in the cytosol. Alanine Racemase (EC 5.1.1.1), encoded by 1116099.3.1709.peg or 1116099.3.4641.peg.
- 2 D-alanine + ATP → ADP + D-Alanyl-D-alanine + H+ + phosphate in the cytosol. D-alanine--D-alanine ligase (EC 6.3.2.4), no gene assigned.
- D-alanine + FAD + H2O → FADH2 + Ammonium + Pyruvate in the cytosol. D-Amino acid dehydrogenase (EC 1.4.99.1), encoded by ECP030529311_RS08925.
- N(omega)-(L-Arginino)succinate ⇌ L-arginine + Fumarate in the cytosol. Argininosuccinate Lyase (EC 4.3.2.1), encoded by 1116099.3.1670_25.peg or 1116099.3.4507_26.peg.
- L-aspartate + ATP + L-citrulline → AMP + N(omega)-(L-Arginino)succinate + H+ + Diphosphate in the cytosol. Argininosuccinate Synthase (EC 6.3.4.5), encoded by 1116099.3.3766_23.peg.
- L-aspartate + ATP + L-glutamine + H2O → AMP + L-asparagine + L-glutamate + H+ + Diphosphate in the cytosol. Asparagine Synthase (Glutamine-Hydrolysing) (EC 6.3.5.4), encoded by 1116099.3.921_11.peg.
- L-asparagine + H2O → L-aspartate + Ammonium in the cytosol. L-Asparagine Amidohydrolase / Cyanoamino Acid Metabolism / Nitrogen Metabolism Ec:3.5.1.1 Ec:3.5.1.38, encoded by 1116099.3.2281_16.peg or 1116099.3.3457_15.peg.
- L-aspartate + ATP + Ammonium → AMP + L-asparagine + H+ + Diphosphate in the cytosol. asparagine synthetase (EC 6.3.1.1), encoded by 1116099.3.4287.peg.
- L-aspartate → Fumarate + Ammonium in the cytosol. L-aspartase (EC 4.3.1.1), encoded by ECP030529311_RS24460.
- 2-Oxoglutarate + L-aspartate ⇌ L-glutamate + Oxaloacetate in the cytosol. Aspartate Transaminase (EC 2.6.1.1), encoded by 1116099.3.1328.peg or 1116099.3.4981.peg.

Genes: 1116099.3.1709.peg, 1116099.3.4641.peg, 1116099.3.1670_25.peg, 1116099.3.4507_26.peg, 1116099.3.3766_23.peg, 1116099.3.921_11.peg, 1116099.3.4287.peg, ECP030529311_RS24460, 1116099.3.1328.peg, 1116099.3.4981.peg, ECP030529311_RS08925, 1116099.3.2281_16.peg, 1116099.3.3457_15.peg

Subsystem: Alanine and aspartate metabolism